One subsystem of Gut microbiome atlas model msp_0844c, a genome-scale metabolic model of Campylobacter concisus 2 (metagenomic species pangenome msp_0844c): 3 reactions.
The model file names no subsystems; reactions are grouped by the subsystem or pathway that their identifiers have in BiGG, VMH, KEGG or MetaCyc, so a group may be only a fragment of its pathway.

- H2O + NADP + 2,4-Diaminopentanoate <=> NADPH + NH3 + H+ + 2-Amino-4-oxopentanoate in the cytosol. D-threo-2,4-diaminopentanoate:NADP+ oxidoreductase(phosphorylating) (EC 1.2.1.12, 1.4.1.12), no gene assigned.
- D-Ornithine + 2-Oxo acid <=> H+ + 2-Oxo-5-aminovalerate + D-Amino acid in the cytosol. D-Ornithine:2-oxoglutarate aminotransferase (EC 2.6.1.21), no gene assigned.
- D-Arginine + 2-Oxo acid <=> H+ + 2-Oxo-5-guanidinopentanoate + D-Amino acid in the cytosol. D-Arginine:2-oxoglutarate aminotransferase (EC 2.6.1.21), no gene assigned.

Subsystem: D-Arginine and D-ornithine metabolism